Eggerthella_lenta_DSM11863 (turnbaughlab/2022_Elenta_metabolicReconstructions): Fatty acid synthesis (part 1 of 2)
Organism: Eggerthella lenta
112 reactions and 28 genes.

- 10-methyl-undecanoyl-ACP + proton + Malonyl-[acyl-carrier protein] => 12-methyl-3-oxo-tridecanoyl-ACP + acyl carrier protein + carbon dioxide in the cytosol. 10-methyl-undecanoyl-ACPmalonyl-[acyl-carrier-protein] C-acyltransferase (decarboxylating), encoded by (Eggerthella_lenta_DSM11863.CDS.1557 or Eggerthella_lenta_DSM11863.CDS.1557_CDS) and (Eggerthella_lenta_DSM11863.CDS.2418 or Eggerthella_lenta_DSM11863.CDS.2418_CDS).
- 12-methyl-3-oxo-tridecanoyl-ACP + proton + Nicotinamide adenine dinucleotide phosphate - reduced <=> 12-methyl-3-hydroxy-tridecanoyl-ACP + Nicotinamide adenine dinucleotide phosphate in the cytosol. 12-methyl-3-oxo-tridecanoyl-ACPNADP+ oxidoreductase, encoded by Eggerthella_lenta_DSM11863.CDS.1556 or Eggerthella_lenta_DSM11863.CDS.2334 or Eggerthella_lenta_DSM11863.CDS.2334_CDS or Eggerthella_lenta_DSM11863.CDS.12 or Eggerthella_lenta_DSM11863.CDS.12_CDS or Eggerthella_lenta_DSM11863.CDS.1556_CDS.
- proton + Malonyl-[acyl-carrier protein] + Myristoyl-ACP (n-C14:0ACP) <=> 3-Oxohexadecanoyl-[acyl-carrier protein] + acyl carrier protein + carbon dioxide in the cytosol. 3-oxoacyl-[acyl-carrier-protein] synthase (n-C16:0) (EC 2.3.1.86), encoded by g.1738.peg.913.
- 3-Oxohexadecanoyl-[acyl-carrier protein] + proton + Nicotinamide adenine dinucleotide phosphate - reduced <=> R-3-hydroxypalmitoyl-[acyl-carrier protein] + Nicotinamide adenine dinucleotide phosphate in the cytosol. 3-oxoacyl-[acyl-carrier-protein] reductase (n-C16:0) (EC 1.1.1.100, 2.3.1.-, 2.3.1.85), encoded by Eggerthella_lenta_DSM11863.CDS.1556 or Eggerthella_lenta_DSM11863.CDS.2334 or Eggerthella_lenta_DSM11863.CDS.2334_CDS or Eggerthella_lenta_DSM11863.CDS.12 or Eggerthella_lenta_DSM11863.CDS.12_CDS or Eggerthella_lenta_DSM11863.CDS.1556_CDS.
- R-3-hydroxypalmitoyl-[acyl-carrier protein] <=> Water + Trans-Hexadec-2-enoyl-[acyl-carrier protein] in the cytosol. 3-hydroxyacyl-[acyl-carrier-protein] dehydratase (n-C16:0) (EC 2.3.1.-, 2.3.1.85, 2.3.1.86), no gene assigned.
- proton + Nicotinamide adenine dinucleotide - reduced + Trans-Hexadec-2-enoyl-[acyl-carrier protein] <=> Nicotinamide adenine dinucleotide + Palmitoyl-ACP (n-C16:0ACP) in the cytosol. Enoyl-[acyl-carrier-protein] reductase (NADH) (n-C16:0) (EC 1.3.1.9), no gene assigned.
- proton + Malonyl-[acyl-carrier protein] + Palmitoyl-ACP (n-C16:0ACP) => 3-Oxooctadecanoyl-[acyl-carrier protein] + acyl carrier protein + carbon dioxide in the cytosol. 3-oxoacyl-[acyl-carrier-protein] synthase (n-C18:0) (EC 2.3.1.41), encoded by (Eggerthella_lenta_DSM11863.CDS.1557 or Eggerthella_lenta_DSM11863.CDS.1557_CDS) and (Eggerthella_lenta_DSM11863.CDS.2418 or Eggerthella_lenta_DSM11863.CDS.2418_CDS).
- 3-Oxooctadecanoyl-[acyl-carrier protein] + proton + Nicotinamide adenine dinucleotide phosphate - reduced <=> (R)-3-Hydroxyoctadecanoyl-[acyl-carrier protein] + Nicotinamide adenine dinucleotide phosphate in the cytosol. 3-oxoacyl-[acyl-carrier-protein] reductase (n-C18:0) (EC 1.1.1.100), encoded by Eggerthella_lenta_DSM11863.CDS.12_CDS or Eggerthella_lenta_DSM11863.CDS.12 or Eggerthella_lenta_DSM11863.CDS.1556_CDS or Eggerthella_lenta_DSM11863.CDS.1556 or Eggerthella_lenta_DSM11863.CDS.2334 or Eggerthella_lenta_DSM11863.CDS.2334_CDS.
- (R)-3-Hydroxyoctadecanoyl-[acyl-carrier protein] <=> Water + Trans-octadec-2-enoyl-[acyl-carrier protein] in the cytosol. 3-hydroxyacyl-[acyl-carrier-protein] dehydratase (n-C18:0) (EC 2.3.1.-, 4.2.1.-, 4.2.1.61), encoded by g.1738.peg.2493.
- proton + Nicotinamide adenine dinucleotide - reduced + Trans-octadec-2-enoyl-[acyl-carrier protein] <=> Nicotinamide adenine dinucleotide + Octadecanoyl-ACP (n-C18:0ACP) in the cytosol. Enoyl-[acyl-carrier-protein] reductase (NADH) (n-C18:0) (EC 1.3.1.9), no gene assigned.
- 12-methyl-tridecanoyl-ACP + proton + Malonyl-[acyl-carrier protein] => 14-methyl-3-oxo-pentadecanoyl-ACP + acyl carrier protein + carbon dioxide in the cytosol. 12-methyl-tridecanoyl-ACPmalonyl-[acyl-carrier-protein] C-acyltransferase (decarboxylating), encoded by (Eggerthella_lenta_DSM11863.CDS.2418 or Eggerthella_lenta_DSM11863.CDS.2418_CDS) and (Eggerthella_lenta_DSM11863.CDS.1557_CDS or Eggerthella_lenta_DSM11863.CDS.1557).
- 14-methyl-3-oxo-pentadecanoyl-ACP + proton + Nicotinamide adenine dinucleotide phosphate - reduced <=> 14-methyl-3-hydroxy-pentadecanoyl-ACP + Nicotinamide adenine dinucleotide phosphate in the cytosol. 14-methyl-3-oxo-pentadecanoyl-ACPNADP+ oxidoreductase, encoded by Eggerthella_lenta_DSM11863.CDS.2334_CDS or Eggerthella_lenta_DSM11863.CDS.2334 or Eggerthella_lenta_DSM11863.CDS.1556 or Eggerthella_lenta_DSM11863.CDS.1556_CDS or Eggerthella_lenta_DSM11863.CDS.12_CDS or Eggerthella_lenta_DSM11863.CDS.12.
- 2-methylpropionyl-ACP,isobutyryl-ACP + proton + Malonyl-[acyl-carrier protein] => 4-methyl-3-oxo-pentanoyl-ACP + acyl carrier protein + carbon dioxide in the cytosol. 2-methylpropionyl-ACPmalonyl-[acyl-carrier-protein] C-acyltransferase (decarboxylating), encoded by (Eggerthella_lenta_DSM11863.CDS.1557_CDS or Eggerthella_lenta_DSM11863.CDS.1557) and (Eggerthella_lenta_DSM11863.CDS.2418 or Eggerthella_lenta_DSM11863.CDS.2418_CDS).
- 4-methyl-3-oxo-pentanoyl-ACP + proton + Nicotinamide adenine dinucleotide phosphate - reduced <=> 4-methyl-3-hydroxy-pentanoyl-ACP + Nicotinamide adenine dinucleotide phosphate in the cytosol. 4-methyl-3-oxo-pentanoyl-ACPNADP+ oxidoreductase, encoded by Eggerthella_lenta_DSM11863.CDS.1556 or Eggerthella_lenta_DSM11863.CDS.2334_CDS or Eggerthella_lenta_DSM11863.CDS.2334 or Eggerthella_lenta_DSM11863.CDS.1556_CDS or Eggerthella_lenta_DSM11863.CDS.12_CDS or Eggerthella_lenta_DSM11863.CDS.12.
- 3-methylbutanoyl-ACP,isovaleryl-ACP + proton + Malonyl-[acyl-carrier protein] => 5-methyl-3-oxo-hexanoyl-ACP + acyl carrier protein + carbon dioxide in the cytosol. 3-methylbutanoyl-ACPmalonyl-[acyl-carrier-protein] C-acyltransferase (decarboxylating), encoded by (Eggerthella_lenta_DSM11863.CDS.2418_CDS or Eggerthella_lenta_DSM11863.CDS.2418) and (Eggerthella_lenta_DSM11863.CDS.1557_CDS or Eggerthella_lenta_DSM11863.CDS.1557).
- 5-methyl-3-oxo-hexanoyl-ACP + proton + Nicotinamide adenine dinucleotide phosphate - reduced <=> 5-methyl-3-hydroxy-hexanoyl-ACP + Nicotinamide adenine dinucleotide phosphate in the cytosol. 5-methyl-3-oxo-hexanoyl-ACPNADP+ oxidoreductase, encoded by Eggerthella_lenta_DSM11863.CDS.2334 or Eggerthella_lenta_DSM11863.CDS.2334_CDS or Eggerthella_lenta_DSM11863.CDS.1556 or Eggerthella_lenta_DSM11863.CDS.12_CDS or Eggerthella_lenta_DSM11863.CDS.12 or Eggerthella_lenta_DSM11863.CDS.1556_CDS.
- 5-methyl-3-hydroxy-hexanoyl-ACP => 5-methyl-trans-hex-2-enoyl-ACP + Water in the cytosol. 5-methyl-3-hydroxy-hexanoyl-ACP hydro-lyase, no gene assigned.
- 5-methyl-trans-hex-2-enoyl-ACP + proton + Nicotinamide adenine dinucleotide - reduced => 5-methyl-hexanoyl-ACP + Nicotinamide adenine dinucleotide in the cytosol. 5-methyl-trans-hex-2-enoyl-ACPNAD+ oxidoreductase (A-specific), no gene assigned.
- 5-methyl-hexanoyl-ACP + proton + Malonyl-[acyl-carrier protein] => 7-methyl-3-oxo-octanoyl-ACP + acyl carrier protein + carbon dioxide in the cytosol. 5-methyl-hexanoyl-ACPmalonyl-[acyl-carrier-protein] C-acyltransferase (decarboxylating), encoded by (Eggerthella_lenta_DSM11863.CDS.1557 or Eggerthella_lenta_DSM11863.CDS.1557_CDS) and (Eggerthella_lenta_DSM11863.CDS.2418_CDS or Eggerthella_lenta_DSM11863.CDS.2418).
- 7-methyl-3-oxo-octanoyl-ACP + proton + Nicotinamide adenine dinucleotide phosphate - reduced <=> 7-methyl-3-hydroxy-octanoyl-ACP + Nicotinamide adenine dinucleotide phosphate in the cytosol. 7-methyl-3-oxo-octanoyl-ACPNADP+ oxidoreductase, encoded by Eggerthella_lenta_DSM11863.CDS.2334_CDS or Eggerthella_lenta_DSM11863.CDS.2334 or Eggerthella_lenta_DSM11863.CDS.1556 or Eggerthella_lenta_DSM11863.CDS.1556_CDS or Eggerthella_lenta_DSM11863.CDS.12_CDS or Eggerthella_lenta_DSM11863.CDS.12.
- 7-methyl-3-hydroxy-octanoyl-ACP => 7-methyl-trans-oct-2-enoyl-ACP + Water in the cytosol. 7-methyl-3-hydroxy-octanoyl-ACP hydro-lyase, no gene assigned.
- 7-methyl-trans-oct-2-enoyl-ACP + proton + Nicotinamide adenine dinucleotide - reduced => 7-methyl-octanoyl-ACP + Nicotinamide adenine dinucleotide in the cytosol. 7-methyl-trans-oct-2-enoyl-ACPNAD+ oxidoreductase (A-specific), no gene assigned.
- 7-methyl-octanoyl-ACP + proton + Malonyl-[acyl-carrier protein] => 9-methyl-3-oxo-decanoyl-ACP + acyl carrier protein + carbon dioxide in the cytosol. 7-methyl-octanoyl-ACPmalonyl-[acyl-carrier-protein] C-acyltransferase (decarboxylating), encoded by (Eggerthella_lenta_DSM11863.CDS.1557_CDS or Eggerthella_lenta_DSM11863.CDS.1557) and (Eggerthella_lenta_DSM11863.CDS.2418 or Eggerthella_lenta_DSM11863.CDS.2418_CDS).
- 9-methyl-3-oxo-decanoyl-ACP + proton + Nicotinamide adenine dinucleotide phosphate - reduced <=> 9-methyl-3-hydroxy-decanoyl-ACP + Nicotinamide adenine dinucleotide phosphate in the cytosol. 9-methyl-3-oxo-decanoyl-ACPNADP+ oxidoreductase, encoded by Eggerthella_lenta_DSM11863.CDS.12 or Eggerthella_lenta_DSM11863.CDS.12_CDS or Eggerthella_lenta_DSM11863.CDS.1556_CDS or Eggerthella_lenta_DSM11863.CDS.1556 or Eggerthella_lenta_DSM11863.CDS.2334 or Eggerthella_lenta_DSM11863.CDS.2334_CDS.
- 9-methyl-3-hydroxy-decanoyl-ACP => 9-methyl-trans-dec-2-enoyl-ACP + Water in the cytosol. 9-methyl-3-hydroxy-decanoyl-ACP hydro-lyase, no gene assigned.
- 9-methyl-trans-dec-2-enoyl-ACP + proton + Nicotinamide adenine dinucleotide - reduced => 9-methyl-decanoyl-ACP + Nicotinamide adenine dinucleotide in the cytosol. 9-methyl-trans-dec-2-enoyl-ACPNAD+ oxidoreductase (A-specific), no gene assigned.
- 9-methyl-decanoyl-ACP + proton + Malonyl-[acyl-carrier protein] => 11-methyl-3-oxo-dodecanoyl-ACP + acyl carrier protein + carbon dioxide in the cytosol. 9-methyl-decanoyl-ACPmalonyl-[acyl-carrier-protein] C-acyltransferase (decarboxylating), encoded by (Eggerthella_lenta_DSM11863.CDS.2418_CDS or Eggerthella_lenta_DSM11863.CDS.2418) and (Eggerthella_lenta_DSM11863.CDS.1557 or Eggerthella_lenta_DSM11863.CDS.1557_CDS).
- 11-methyl-3-oxo-dodecanoyl-ACP + proton + Nicotinamide adenine dinucleotide phosphate - reduced <=> 11-methyl-3-hydroxy-dodecanoyl-ACP + Nicotinamide adenine dinucleotide phosphate in the cytosol. 11-methyl-3-oxo-dodecanoyl-ACPNADP+ oxidoreductase, encoded by Eggerthella_lenta_DSM11863.CDS.1556 or Eggerthella_lenta_DSM11863.CDS.2334 or Eggerthella_lenta_DSM11863.CDS.2334_CDS or Eggerthella_lenta_DSM11863.CDS.12 or Eggerthella_lenta_DSM11863.CDS.12_CDS or Eggerthella_lenta_DSM11863.CDS.1556_CDS.
- 11-methyl-3-hydroxy-dodecanoyl-ACP => 11-methyl-trans-dodec-2-enoyl-ACP + Water in the cytosol. 11-methyl-3-hydroxy-dodecanoyl-ACP hydro-lyase, no gene assigned.
- 11-methyl-trans-dodec-2-enoyl-ACP + proton + Nicotinamide adenine dinucleotide - reduced => 11-methyl-dodecanoyl-ACP + Nicotinamide adenine dinucleotide in the cytosol. 11-methyl-trans-dodec-2-enoyl-ACPNAD+ oxidoreductase (A-specific), no gene assigned.
- 11-methyl-dodecanoyl-ACP + proton + Malonyl-[acyl-carrier protein] => 13-methyl-3-oxo-tetra-decanoyl-ACP + acyl carrier protein + carbon dioxide in the cytosol. 11-methyl-dodecanoyl-ACPmalonyl-[acyl-carrier-protein] C-acyltransferase (decarboxylating), encoded by (Eggerthella_lenta_DSM11863.CDS.2418 or Eggerthella_lenta_DSM11863.CDS.2418_CDS) and (Eggerthella_lenta_DSM11863.CDS.1557 or Eggerthella_lenta_DSM11863.CDS.1557_CDS).
- 13-methyl-3-oxo-tetra-decanoyl-ACP + proton + Nicotinamide adenine dinucleotide phosphate - reduced <=> 13-methyl-3-hydroxy-tetra-decanoyl-ACP + Nicotinamide adenine dinucleotide phosphate in the cytosol. 13-methyl-3-oxo-tetra-decanoyl-ACPNADP+ oxidoreductase, encoded by Eggerthella_lenta_DSM11863.CDS.2334_CDS or Eggerthella_lenta_DSM11863.CDS.2334 or Eggerthella_lenta_DSM11863.CDS.1556 or Eggerthella_lenta_DSM11863.CDS.1556_CDS or Eggerthella_lenta_DSM11863.CDS.12 or Eggerthella_lenta_DSM11863.CDS.12_CDS.
- 13-methyl-3-hydroxy-tetra-decanoyl-ACP => 13-methyl-trans-tetra-dec-2-enoyl-ACP + Water in the cytosol. 13-methyl-3-hydroxy-tetra-decanoyl-ACP hydro-lyase, no gene assigned.
- 13-methyl-trans-tetra-dec-2-enoyl-ACP + proton + Nicotinamide adenine dinucleotide - reduced => 13-methyl-tetra-decanoyl-ACP + Nicotinamide adenine dinucleotide in the cytosol. 13-methyl-trans-tetra-dec-2-enoyl-ACPNAD+ oxidoreductase (A-specific), no gene assigned.
- 13-methyl-tetra-decanoyl-ACP + proton + Malonyl-[acyl-carrier protein] => 15-methyl-3-oxo-hexa-decanoyl-ACP + acyl carrier protein + carbon dioxide in the cytosol. 13-methyl-tetra-decanoyl-ACPmalonyl-[acyl-carrier-protein] C-acyltransferase (decarboxylating), encoded by (Eggerthella_lenta_DSM11863.CDS.2418_CDS or Eggerthella_lenta_DSM11863.CDS.2418) and (Eggerthella_lenta_DSM11863.CDS.1557_CDS or Eggerthella_lenta_DSM11863.CDS.1557).
- 15-methyl-3-oxo-hexa-decanoyl-ACP + proton + Nicotinamide adenine dinucleotide phosphate - reduced <=> 15-methyl-3-hydroxy-hexa-decanoyl-ACP + Nicotinamide adenine dinucleotide phosphate in the cytosol. 15-methyl-3-oxo-hexa-decanoyl-ACPNADP+ oxidoreductase, encoded by Eggerthella_lenta_DSM11863.CDS.12 or Eggerthella_lenta_DSM11863.CDS.12_CDS or Eggerthella_lenta_DSM11863.CDS.1556_CDS or Eggerthella_lenta_DSM11863.CDS.1556 or Eggerthella_lenta_DSM11863.CDS.2334 or Eggerthella_lenta_DSM11863.CDS.2334_CDS.
- 15-methyl-3-hydroxy-hexa-decanoyl-ACP => 15-methyl-trans-hexa-dec-2-enoyl-ACP + Water in the cytosol. 15-methyl-3-hydroxy-hexa-decanoyl-ACP hydro-lyase, no gene assigned.
- 15-methyl-trans-hexa-dec-2-enoyl-ACP + proton + Nicotinamide adenine dinucleotide - reduced => 15-methyl-hexa-decanoyl-ACP + Nicotinamide adenine dinucleotide in the cytosol. 15-methyl-trans-hexa-dec-2-enoyl-ACPNAD+ oxidoreductase (A-specific), no gene assigned.
- 2-methylbutanoyl-ACP,2-methylbutyryl-ACP + proton + Malonyl-[acyl-carrier protein] => 4-methyl-3-oxo-hexanoyl-ACP + acyl carrier protein + carbon dioxide in the cytosol. 4-methyl-3-oxo-hexanoyl-ACPmalonyl-[acyl-carrier-protein] C-acyltransferase (decarboxylating), encoded by (Eggerthella_lenta_DSM11863.CDS.2418_CDS or Eggerthella_lenta_DSM11863.CDS.2418) and (Eggerthella_lenta_DSM11863.CDS.1557 or Eggerthella_lenta_DSM11863.CDS.1557_CDS).
- 4-methyl-3-oxo-hexanoyl-ACP + proton + Nicotinamide adenine dinucleotide phosphate - reduced <=> 4-methyl-3-hydroxy-hexanoyl-ACP + Nicotinamide adenine dinucleotide phosphate in the cytosol. 4-methyl-3-oxo-hexanoyl-ACPNADP+ oxidoreductase, encoded by Eggerthella_lenta_DSM11863.CDS.12 or Eggerthella_lenta_DSM11863.CDS.12_CDS or Eggerthella_lenta_DSM11863.CDS.1556_CDS or Eggerthella_lenta_DSM11863.CDS.1556 or Eggerthella_lenta_DSM11863.CDS.2334 or Eggerthella_lenta_DSM11863.CDS.2334_CDS.
- 4-methyl-3-hydroxy-hexanoyl-ACP => 4-methyl-trans-hex-2-enoyl-ACP + Water in the cytosol. 4-methyl-3-hydroxy-hexanoyl-ACP hydro-lyase, no gene assigned.
- 4-methyl-trans-hex-2-enoyl-ACP + proton + Nicotinamide adenine dinucleotide - reduced => 4-methyl-hexanoyl-ACP + Nicotinamide adenine dinucleotide in the cytosol. 4-methyl-trans-hex-2-enoyl-ACPNAD+ oxidoreductase (A-specific), no gene assigned.
- 4-methyl-hexanoyl-ACP + proton + Malonyl-[acyl-carrier protein] => 6-methyl-3-oxo-octanoyl-ACP + acyl carrier protein + carbon dioxide in the cytosol. 4-methyl-hexanoyl-ACPmalonyl-[acyl-carrier-protein] C-acyltransferase (decarboxylating), encoded by (Eggerthella_lenta_DSM11863.CDS.1557_CDS or Eggerthella_lenta_DSM11863.CDS.1557) and (Eggerthella_lenta_DSM11863.CDS.2418 or Eggerthella_lenta_DSM11863.CDS.2418_CDS).
- 6-methyl-3-oxo-octanoyl-ACP + proton + Nicotinamide adenine dinucleotide phosphate - reduced <=> 6-methyl-3-hydroxy-octanoyl-ACP + Nicotinamide adenine dinucleotide phosphate in the cytosol. 6-methyl-3-oxo-octanoyl-ACPNADP+ oxidoreductase, encoded by Eggerthella_lenta_DSM11863.CDS.12 or Eggerthella_lenta_DSM11863.CDS.12_CDS or Eggerthella_lenta_DSM11863.CDS.1556_CDS or Eggerthella_lenta_DSM11863.CDS.1556 or Eggerthella_lenta_DSM11863.CDS.2334 or Eggerthella_lenta_DSM11863.CDS.2334_CDS.
- 6-methyl-3-hydroxy-octanoyl-ACP => 6-methyl-trans-oct-2-enoyl-ACP + Water in the cytosol. 6-methyl-3-hydroxy-octanoyl-ACP hydro-lyase, no gene assigned.
- 6-methyl-trans-oct-2-enoyl-ACP + proton + Nicotinamide adenine dinucleotide - reduced => 6-methyl-octanoyl-ACP + Nicotinamide adenine dinucleotide in the cytosol. 6-methyl-trans-oct-2-enoyl-ACPNAD+ oxidoreductase (A-specific), no gene assigned.
- 6-methyl-octanoyl-ACP + proton + Malonyl-[acyl-carrier protein] => 8-methyl-3-oxo-decanoyl-ACP + acyl carrier protein + carbon dioxide in the cytosol. 6-methyl-octanoyl-ACPmalonyl-[acyl-carrier-protein] C-acyltransferase (decarboxylating), encoded by (Eggerthella_lenta_DSM11863.CDS.2418_CDS or Eggerthella_lenta_DSM11863.CDS.2418) and (Eggerthella_lenta_DSM11863.CDS.1557_CDS or Eggerthella_lenta_DSM11863.CDS.1557).
- 8-methyl-3-oxo-decanoyl-ACP + proton + Nicotinamide adenine dinucleotide phosphate - reduced <=> 8-methyl-3-hydroxy-decanoyl-ACP + Nicotinamide adenine dinucleotide phosphate in the cytosol. 8-methyl-3-oxo-decanoyl-ACPNADP+ oxidoreductase, encoded by Eggerthella_lenta_DSM11863.CDS.1556 or Eggerthella_lenta_DSM11863.CDS.2334_CDS or Eggerthella_lenta_DSM11863.CDS.2334 or Eggerthella_lenta_DSM11863.CDS.1556_CDS or Eggerthella_lenta_DSM11863.CDS.12_CDS or Eggerthella_lenta_DSM11863.CDS.12.
- 8-methyl-3-hydroxy-decanoyl-ACP => 8-methyl-trans-dec-2-enoyl-ACP + Water in the cytosol. 8-methyl-3-hydroxy-decanoyl-ACP hydro-lyase, no gene assigned.
- 8-methyl-trans-dec-2-enoyl-ACP + proton + Nicotinamide adenine dinucleotide - reduced => 8-methyl-decanoyl-ACP + Nicotinamide adenine dinucleotide in the cytosol. 8-methyl-trans-dec-2-enoyl-ACPNAD+ oxidoreductase (A-specific), no gene assigned.
- 8-methyl-decanoyl-ACP + proton + Malonyl-[acyl-carrier protein] => 10-methyl-3-oxo-dodecanoyl-ACP + acyl carrier protein + carbon dioxide in the cytosol. 8-methyl-decanoyl-ACPmalonyl-[acyl-carrier-protein] C-acyltransferase (decarboxylating), encoded by (Eggerthella_lenta_DSM11863.CDS.2418 or Eggerthella_lenta_DSM11863.CDS.2418_CDS) and (Eggerthella_lenta_DSM11863.CDS.1557 or Eggerthella_lenta_DSM11863.CDS.1557_CDS).
- 10-methyl-3-oxo-dodecanoyl-ACP + proton + Nicotinamide adenine dinucleotide phosphate - reduced <=> 10-methyl-3-hydroxy-dodecanoyl-ACP + Nicotinamide adenine dinucleotide phosphate in the cytosol. 10-methyl-3-oxo-dodecanoyl-ACPNADP+ oxidoreductase, encoded by Eggerthella_lenta_DSM11863.CDS.1556 or Eggerthella_lenta_DSM11863.CDS.2334 or Eggerthella_lenta_DSM11863.CDS.2334_CDS or Eggerthella_lenta_DSM11863.CDS.12_CDS or Eggerthella_lenta_DSM11863.CDS.12 or Eggerthella_lenta_DSM11863.CDS.1556_CDS.
- 10-methyl-3-hydroxy-dodecanoyl-ACP => 10-methyl-trans-dodec-2-enoyl-ACP + Water in the cytosol. 10-methyl-3-hydroxy-dodecanoyl-ACP hydro-lyase, no gene assigned.
- 10-methyl-trans-dodec-2-enoyl-ACP + proton + Nicotinamide adenine dinucleotide - reduced => 10-methyl-dodecanoyl-ACP + Nicotinamide adenine dinucleotide in the cytosol. 10-methyl-trans-dodec-2-enoyl-ACPNAD+ oxidoreductase (A-specific), no gene assigned.
- 10-methyl-dodecanoyl-ACP + proton + Malonyl-[acyl-carrier protein] => 12-methyl-3-oxo-tetra-decanoyl-ACP + acyl carrier protein + carbon dioxide in the cytosol. 10-methyl-dodecanoyl-ACPmalonyl-[acyl-carrier-protein] C-acyltransferase (decarboxylating), encoded by (Eggerthella_lenta_DSM11863.CDS.2418 or Eggerthella_lenta_DSM11863.CDS.2418_CDS) and (Eggerthella_lenta_DSM11863.CDS.1557_CDS or Eggerthella_lenta_DSM11863.CDS.1557).
- 12-methyl-3-oxo-tetra-decanoyl-ACP + proton + Nicotinamide adenine dinucleotide phosphate - reduced <=> 12-methyl-3-hydroxy-tetra-decanoyl-ACP + Nicotinamide adenine dinucleotide phosphate in the cytosol. 12-methyl-3-oxo-tetra-decanoyl-ACPNADP+ oxidoreductase, encoded by Eggerthella_lenta_DSM11863.CDS.2334 or Eggerthella_lenta_DSM11863.CDS.2334_CDS or Eggerthella_lenta_DSM11863.CDS.1556 or Eggerthella_lenta_DSM11863.CDS.12 or Eggerthella_lenta_DSM11863.CDS.12_CDS or Eggerthella_lenta_DSM11863.CDS.1556_CDS.
- 12-methyl-3-hydroxy-tetra-decanoyl-ACP => 12-methyl-trans-tetra-dec-2-enoyl-ACP + Water in the cytosol. 12-methyl-3-hydroxy-tetra-decanoyl-ACP hydro-lyase, no gene assigned.
- 12-methyl-trans-tetra-dec-2-enoyl-ACP + proton + Nicotinamide adenine dinucleotide - reduced => 12-methyl-tetra-decanoyl-ACP + Nicotinamide adenine dinucleotide in the cytosol. 12-methyl-trans-tetra-dec-2-enoyl-ACPNAD+ oxidoreductase (A-specific), no gene assigned.
- 12-methyl-tetra-decanoyl-ACP + proton + Malonyl-[acyl-carrier protein] => 14-methyl-3-oxo-hexa-decanoyl-ACP + acyl carrier protein + carbon dioxide in the cytosol. 12-methyl-tetra-decanoyl-ACPmalonyl-[acyl-carrier-protein] C-acyltransferase (decarboxylating), encoded by (Eggerthella_lenta_DSM11863.CDS.1557_CDS or Eggerthella_lenta_DSM11863.CDS.1557) and (Eggerthella_lenta_DSM11863.CDS.2418_CDS or Eggerthella_lenta_DSM11863.CDS.2418).
- 14-methyl-3-oxo-hexa-decanoyl-ACP + proton + Nicotinamide adenine dinucleotide phosphate - reduced <=> 14-methyl-3-hydroxy-hexa-decanoyl-ACP + Nicotinamide adenine dinucleotide phosphate in the cytosol. 14-methyl-3-oxo-hexa-decanoyl-ACPNADP+ oxidoreductase, encoded by Eggerthella_lenta_DSM11863.CDS.1556 or Eggerthella_lenta_DSM11863.CDS.2334_CDS or Eggerthella_lenta_DSM11863.CDS.2334 or Eggerthella_lenta_DSM11863.CDS.1556_CDS or Eggerthella_lenta_DSM11863.CDS.12 or Eggerthella_lenta_DSM11863.CDS.12_CDS.